Galactose metabolism in an organism or community that the file does not name
Subsystem of Mergem of Mus musculus translated to metanetx (mergem v1.1.0) (natJimenez/eukaryo_methods), a genome-scale metabolic model of an organism or community that the file does not name. It holds 10 reactions and 15 genes.
The model file names no subsystems; reactions are grouped by the subsystem or pathway that their identifiers have in BiGG, VMH, KEGG or MetaCyc, so a group may be only a fragment of its pathway.

1. D-Galactose:NADP+ 1-oxidoreductase (MNXR100003), EC 1.1.1.21
   D-Galactose + H+ + NADPH <-> Galactitol + NADP+  (cytoplasm)
   Genes: (100751272) or (100689106)

2. Ketohexokinase (D-tagatose) (MNXR100938)
   ATP + D-Tagatose -> ADP + H+ + D-Tagatose 1-Phosphate  (cytoplasm)
   Genes: 100763359

3. D-Tagatose 1-phosphate D-glyceraldehyde-3-phosphate-lyase (MNXR99463)
   D-Tagatose 1-Phosphate <-> Dihydroxyacetone Phosphate + D-Glyceraldehyde  (cytoplasm)
   Genes: 100755179

4. Fructose-Bisphosphate Aldolase (MNXR158874)
   D-Tagatofuranose 6-Phosphate <-> Dihydroxyacetone Phosphate + D-Glyceraldehyde  (cytoplasm)
   Genes: (100760749) or (100755179) or (100771717)

5. B-galactosidase, extracellular (MNXR101000), EC 3.2.1.108, 3.2.1.23
   H2O + Lactose -> D-Galactose + D-Glucose  (extracellular)
   Genes: (100766856) or (100767446)

6. Galactosylglycerol galactohydrolase Galactose metabolism EC:3.2.1.22 EC:3.2.1.23 (MNXR145004)
   Galactosylglycerol + H2O <-> D-Galactose + Glycerol  (extracellular)
   Genes: 100752709

7. Sucrose hydrolyzing enxyme  extracellular (MNXR146419), EC 2.4.1.10, 2.4.1.4, 2.4.1.9, 3.2.1.10, 3.2.1.20, 3.2.1.26, 3.2.1.48
   H2O + Sucrose -> D-Fructose + D-Glucose  (extracellular)
   Genes: (100773620) or (100769016)

8. UDPgalactose:D-glucose 4-beta-D-galactosyltransferase, Golgi apparatus (MNXR189896), EC 2.4.1.22
   D-Glucose + Uridine-5'-Diphosphate-D-Galactose -> H+ + Lactose + Uridine Diphosphate  (Golgi)
   Genes: (100758724 and 100689430) or (100689434)

9. Galactose 1 phosphate uridylyltransferase (MNXR144933), EC 2.7.7.10, 2.7.7.64
   (2R,3R,4S,5R,6R)-3,4,5-Trihydroxy-6-(Hydroxymethyl)Oxan-2-Yl Phosphate + H+ + Uridine-5'-TrIphosphate <-> Diphosphate + Uridine-5'-Diphosphate-D-Galactose  (cytoplasm)
   Genes: 100752522

10. Ketohexokinase (MNXR147915)
   ATP + D-Tagatose -> D-Tagatofuranose 6-Phosphate + ADP + H+  (cytoplasm)
   Genes: 100763359